modelJoint_HS_ALL_c400 (opencobra/cobratoolbox): Isoprenoid Biosynthesis
Organism: Bacteroides thetaiotaomicron VPI-5482
8 reactions and 6 genes.

- HP4c2me + HPatp → HP2p4c2me + HPadp + HPh in the cytosol. 4-(cytidine 5'-diphospho)-2-C-methyl-D-erythritol kinase, encoded by HP1443.
- HP2p4c2me → HP2mecdp + HPcmp in the cytosol. 2-C-methyl-D-erythritol 2,4-cyclodiphosphate synthase, encoded by HP1020.
- HP2mecdp + HPh → HPh2mb4p + HPh2o in the cytosol. 2C-methyl-D-erythritol 2,4 cyclodiphosphate dehydratase, encoded by HP0625.
- HPh2mb4p + HPh + HPnadh → HPdmpp + HPh2o + HPnad in the cytosol. 1-hydroxy-2-methyl-2-(E)-butenyl 4-diphosphate reductase (dmpp), encoded by HP0400.
- HPh2mb4p + HPh + HPnadh → HPh2o + HPipdp + HPnad in the cytosol. 1-hydroxy-2-methyl-2-(E)-butenyl 4-diphosphate reductase (ipdp), encoded by HP0400.
- HPdxyl5p + HPh + HPnadph → HP2me4p + HPnadp in the cytosol. 1-deoxy-D-xylulose reductoisomerase, encoded by HP0216.
- HP2me4p + HPctp + HPh → HP4c2me + HPppi in the cytosol. 2-C-methyl-D-erythritol 4-phosphate cytidylyltransferase, encoded by HP1020.
- HPg3p + HPh + HPpyr → HPco2 + HPdxyl5p in the cytosol. 1-deoxy-D-xylulose 5-phosphate synthase, encoded by HP0354.